Pathway: Metabolic pathways - Desulfomicrobium orale (part 4 of 5)
KEGG pathway doa01100
Organism: Desulfomicrobium orale (Prokaryotes > Bacteria > Thermodesulfobacteriota > Desulfomicrobium)
The steps and any description are KEGG's general ones. This genome's genes are matched to them by orthology.

Further reactions:
* 5-Oxopentanoate <=> Glutarate. 5-Oxopentanoate + NAD+ + H2O <=> Glutarate + NADH + H+ (R02401, EC 1.2.1.20). Catalysed by succinate-semialdehyde dehydrogenase / glutarate-semialdehyde dehydrogenase: gabD (AXF15_13005).
* Chorismate <=> Isochorismate (R01717, EC 5.4.4.2). Catalysed by salicylate biosynthesis isochorismate synthase: AXF15_05830.
* Hydroxypyruvate <=> D-Glycerate. D-Glycerate + NAD+ <=> Hydroxypyruvate + NADH + H+ (R01388, EC 1.1.1.26). Catalysed by glyoxylate reductase: AXF15_00015.
* D-Glycerate <=> 2-Phospho-D-glycerate. D-Glycerate + ATP <=> 2-Phospho-D-glycerate + ADP (R08572, EC 2.7.1.165). Catalysed by glycerate 2-kinase: AXF15_07825.
* L-Glutamate <=> L-Glutamyl-tRNA(Glu). tRNA(Glu) + L-Glutamate + ATP <=> L-Glutamyl-tRNA(Glu) + Diphosphate + AMP (R05578, EC 6.1.1.17, 6.1.1.24). Catalysed by glutamyl-tRNA synthetase: AXF15_04135, AXF15_11370; nondiscriminating glutamyl-tRNA synthetase: AXF15_11000.
* 2-Phosphoglycolate <=> Glycolate. 2-Phosphoglycolate + H2O <=> Glycolate + Orthophosphate (R01334, EC 3.1.3.18). Catalysed by phosphoglycolate phosphatase: AXF15_12815.
* Glycolate + Oxygen <=> Glyoxylate + Hydrogen peroxide (R00475, EC 1.1.3.15). Catalysed by glycolate dehydrogenase FAD-linked subunit: AXF15_11085; glycolate dehydrogenase iron-sulfur subunit: AXF15_11080.
* D-Ribulose 1-phosphate <=> Glycerone phosphate. D-Ribulose 1-phosphate <=> Glycerone phosphate + Glycolaldehyde (R12696, EC 4.1.2.17). Catalysed by L-fuculose-phosphate aldolase: AXF15_01710.
* Demethylmenaquinol <=> Menaquinol. Demethylmenaquinol + S-Adenosyl-L-methionine <=> Menaquinol + S-Adenosyl-L-homocysteine (R09736, EC 2.1.1.163). Catalysed by demethylmenaquinone methyltransferase / 2-methoxy-6-polyprenyl-1,4-benzoquinol methylase: AXF15_03665.
* 4-Hydroxybenzoate + all-trans-Polyprenyl diphosphate <=> 4-Hydroxy-3-polyprenylbenzoate. all-trans-Polyprenyl diphosphate + 4-Hydroxybenzoate <=> 4-Hydroxy-3-polyprenylbenzoate + Diphosphate (R05000, EC 2.5.1.39). Catalysed by 4-hydroxybenzoate polyprenyltransferase: AXF15_02015.
* 4-Hydroxy-3-polyprenylbenzoate <=> 2-Polyprenylphenol. 2-Polyprenylphenol + CO2 <=> 4-Hydroxy-3-polyprenylbenzoate (R04985, EC 4.1.1.98). Catalysed by 4-hydroxy-3-polyprenylbenzoate decarboxylase: AXF15_03035; flavin prenyltransferase: AXF15_10530.
* 2-Methoxy-6-all-trans-polyprenyl-1,4-benzoquinol <=> 5-Methoxy-2-methyl-3-(all-trans-polyprenyl)benzene-1,4-diol. S-Adenosyl-L-methionine + 2-Methoxy-6-all-trans-polyprenyl-1,4-benzoquinol <=> S-Adenosyl-L-homocysteine + 5-Methoxy-2-methyl-3-(all-trans-polyprenyl)benzene-1,4-diol (R09737, EC 2.1.1.201). Catalysed by demethylmenaquinone methyltransferase / 2-methoxy-6-polyprenyl-1,4-benzoquinol methylase: AXF15_03665.
* Phenylacetic acid <=> Phenylacetyl-CoA. ATP + Phenylacetic acid + CoA <=> AMP + Diphosphate + Phenylacetyl-CoA (R02539, EC 6.2.1.30). Catalysed by phenylacetate-CoA ligase: AXF15_00690, AXF15_09000.
* L-Leucine <=> 4-Methyl-2-oxopentanoate. L-Leucine + 2-Oxoglutarate <=> 4-Methyl-2-oxopentanoate + L-Glutamate (R01090, EC 2.6.1.42). Catalysed by branched-chain amino acid aminotransferase: AXF15_09075, AXF15_11915.
* Oxaloacetate <=> L-Aspartate. L-Aspartate + 2-Oxoglutarate <=> Oxaloacetate + L-Glutamate (R00355, EC 2.6.1.1). Catalysed by aspartate aminotransferase: AXF15_03010; aspartate aminotransferase: AXF15_02480.
* Pyruvate <=> L-Alanine. L-Alanine + 2-Oxoglutarate <=> Pyruvate + L-Glutamate (R00258, EC 2.6.1.2). Catalysed by alanine-synthesizing transaminase: AXF15_11740.
* CO2 <=> Formylmethanofuran. Formylmethanofuran + 2 Oxidized ferredoxin + H2O <=> Methanofuran + 2 Reduced ferredoxin + CO2 + 2 H+ (R03015, EC 1.2.7.12). Catalysed by formylmethanofuran dehydrogenase subunit E: AXF15_11390.
* Coenzyme M 7-mercaptoheptanoylthreonine-phosphate heterodisulfide <=> Coenzyme B + Coenzyme M. Coenzyme B + Coenzyme M + 2 Oxidized ferredoxin <=> Coenzyme M 7-mercaptoheptanoylthreonine-phosphate heterodisulfide + 2 Reduced ferredoxin + 2 H+ (R11931, EC 1.8.7.3). Catalysed by heterodisulfide reductase subunit A2: AXF15_11200; heterodisulfide reductase subunit B2: AXF15_11205; heterodisulfide reductase subunit C2: AXF15_11210.
* Coenzyme M 7-mercaptoheptanoylthreonine-phosphate heterodisulfide <=> Coenzyme B + Coenzyme M. Coenzyme B + Coenzyme M + 2 Coenzyme F420 + 2 Reduced ferredoxin + 2 H+ <=> Coenzyme M 7-mercaptoheptanoylthreonine-phosphate heterodisulfide + 2 Reduced coenzyme F420 + 2 Oxidized ferredoxin (R11928, EC 1.8.98.4). Catalysed by heterodisulfide reductase subunit A2: AXF15_11200; heterodisulfide reductase subunit B2: AXF15_11205; heterodisulfide reductase subunit C2: AXF15_11210.
* Coenzyme M 7-mercaptoheptanoylthreonine-phosphate heterodisulfide <=> Coenzyme B + Coenzyme M. Coenzyme B + Coenzyme M + 2 Reduced ferredoxin + 2 H+ <=> Coenzyme M 7-mercaptoheptanoylthreonine-phosphate heterodisulfide + 2 Oxidized ferredoxin + 2 Hydrogen (R11943, EC 1.8.98.5). Catalysed by heterodisulfide reductase subunit A2: AXF15_11200; heterodisulfide reductase subunit B2: AXF15_11205; heterodisulfide reductase subunit C2: AXF15_11210; F420-non-reducing hydrogenase iron-sulfur subunit: AXF15_11195.
* Coenzyme M 7-mercaptoheptanoylthreonine-phosphate heterodisulfide <=> Coenzyme B + Coenzyme M. Coenzyme B + Coenzyme M + 2 Reduced ferredoxin + 2 CO2 + 2 H+ <=> Coenzyme M 7-mercaptoheptanoylthreonine-phosphate heterodisulfide + 2 Oxidized ferredoxin + 2 Formate (R11944, EC 1.8.98.6). Catalysed by formate dehydrogenase (coenzyme F420) beta subunit: AXF15_11190; heterodisulfide reductase subunit A2: AXF15_11200; heterodisulfide reductase subunit B2: AXF15_11205; heterodisulfide reductase subunit C2: AXF15_11210; F420-non-reducing hydrogenase iron-sulfur subunit: AXF15_11195; formate dehydrogenase (coenzyme F420) alpha subunit: AXF15_00785.
* Anthraniloyl-CoA <=> 2-Methylquinolin-4-ol. Anthraniloyl-CoA + 2 Malonyl-CoA <=> 2-Methylquinolin-4-ol + 3 CO2 + 3 CoA (R12049, EC 2.3.1.-). Catalysed by acyl carrier protein: AXF15_06245, AXF15_06355, AXF15_07110, AXF15_08790.
* Indoleglycerol phosphate <=> Indole. Indoleglycerol phosphate <=> Indole + D-Glyceraldehyde 3-phosphate (R02340, EC 4.2.1.20). Catalysed by tryptophan synthase beta chain: AXF15_10765.
* D-4'-Phosphopantothenate <=> (R)-4'-Phosphopantothenoyl-L-cysteine. CTP + D-4'-Phosphopantothenate + L-Cysteine <=> CMP + Diphosphate + (R)-4'-Phosphopantothenoyl-L-cysteine (R04231, EC 6.3.2.5). Catalysed by phosphopantothenoylcysteine decarboxylase / phosphopantothenate---cysteine ligase: AXF15_03475.
* (R)-4'-Phosphopantothenoyl-L-cysteine <=> Pantetheine 4'-phosphate. (R)-4'-Phosphopantothenoyl-L-cysteine <=> Pantetheine 4'-phosphate + CO2 (R03269, EC 4.1.1.36). Catalysed by phosphopantothenoylcysteine decarboxylase / phosphopantothenate---cysteine ligase: AXF15_03475.
* Pantetheine 4'-phosphate <=> Dephospho-CoA. ATP + Pantetheine 4'-phosphate <=> Diphosphate + Dephospho-CoA (R03035, EC 2.7.7.3). Catalysed by pantetheine-phosphate adenylyltransferase: AXF15_08435.
* 7,8-Dihydroneopterin 3'-triphosphate <=> 6-Carboxy-5,6,7,8-tetrahydropterin. 7,8-Dihydroneopterin 3'-triphosphate + H2O <=> 6-Carboxy-5,6,7,8-tetrahydropterin + Acetaldehyde + Triphosphate (R09959, EC 4.1.2.50). Catalysed by 6-pyruvoyltetrahydropterin/6-carboxytetrahydropterin synthase: AXF15_05145.
* 2,3,4,5-Tetrahydrodipicolinate <=> LL-2,6-Diaminoheptanedioate. LL-2,6-Diaminoheptanedioate + 2-Oxoglutarate <=> 2,3,4,5-Tetrahydrodipicolinate + L-Glutamate + H2O (R07613, EC 2.6.1.83). Catalysed by LL-diaminopimelate aminotransferase: AXF15_09665.
* Shikimate <=> Shikimate 3-phosphate. ATP + Shikimate <=> ADP + Shikimate 3-phosphate (R02412, EC 2.7.1.71). Catalysed by shikimate kinase: AXF15_06845, AXF15_07065.
* Shikimate 3-phosphate <=> 5-O-(1-Carboxyvinyl)-3-phosphoshikimate. Phosphoenolpyruvate + Shikimate 3-phosphate <=> Orthophosphate + 5-O-(1-Carboxyvinyl)-3-phosphoshikimate (R03460, EC 2.5.1.19). Catalysed by 3-phosphoshikimate 1-carboxyvinyltransferase: AXF15_05880.
* 5-O-(1-Carboxyvinyl)-3-phosphoshikimate <=> Chorismate. 5-O-(1-Carboxyvinyl)-3-phosphoshikimate <=> Chorismate + Orthophosphate (R01714, EC 4.2.3.5). Catalysed by chorismate synthase: AXF15_05720.
* Acetate <=> Acetyl-CoA. ATP + Acetate + CoA <=> AMP + Diphosphate + Acetyl-CoA (R00235, EC 6.2.1.1). Catalysed by acetyl-CoA synthetase: AXF15_03265, AXF15_09390, AXF15_09785.
* 5,10-Methylenetetrahydrofolate <=> 5-Methyltetrahydrofolate. 5-Methyltetrahydrofolate + NAD+ <=> 5,10-Methylenetetrahydrofolate + NADH + H+ (R07168, EC 1.5.1.54). Catalysed by methylenetetrahydrofolate reductase (NADH): AXF15_11925.
* Thiamine <=> Thiamin diphosphate. ATP + Thiamine <=> AMP + Thiamin diphosphate (R00619, EC 2.7.6.2). Catalysed by thiamine pyrophosphokinase: AXF15_06740.
* 7,8-Dihydroneopterin 3'-triphosphate <=> 6-Pyruvoyltetrahydropterin. 7,8-Dihydroneopterin 3'-triphosphate <=> 6-Pyruvoyltetrahydropterin + Triphosphate (R04286, EC 4.2.3.12). Catalysed by 6-pyruvoyltetrahydropterin/6-carboxytetrahydropterin synthase: AXF15_05145.
* Ammonia <=> L-Glutamine. ATP + L-Glutamate + Ammonia <=> ADP + Orthophosphate + L-Glutamine (R00253, EC 6.3.1.2). Catalysed by glutamine synthetase: AXF15_11955.
* N-(5-Phospho-D-ribosyl)anthranilate <=> 1-(2-Carboxyphenylamino)-1-deoxy-D-ribulose 5-phosphate (R03509, EC 5.3.1.24). Catalysed by phosphoribosylanthranilate isomerase: AXF15_03080.
* Indoleglycerol phosphate <=> L-Tryptophan. L-Serine + Indoleglycerol phosphate <=> L-Tryptophan + D-Glyceraldehyde 3-phosphate + H2O (R02722, EC 4.2.1.20). Catalysed by tryptophan synthase beta chain: AXF15_10765.
* L-Tyrosine <=> 3-(4-Hydroxyphenyl)pyruvate. L-Tyrosine + 2-Oxoglutarate <=> 3-(4-Hydroxyphenyl)pyruvate + L-Glutamate (R00734, EC 2.6.1.1, 2.6.1.9). Catalysed by aspartate aminotransferase: AXF15_03010; histidinol-phosphate aminotransferase: AXF15_12970; aspartate aminotransferase: AXF15_02480.
* 3-Oxopropanoate <=> Acetyl-CoA. 3-Oxopropanoate + CoA + NAD+ <=> Acetyl-CoA + CO2 + NADH + H+ (R00705, EC 1.2.1.18, 1.2.1.27). Catalysed by malonate-semialdehyde dehydrogenase (acetylating) / methylmalonate-semialdehyde dehydrogenase: AXF15_02425, AXF15_03695.
* 3-Oxopropanoate <=> Acetyl-CoA. 3-Oxopropanoate + CoA + NADP+ <=> Acetyl-CoA + CO2 + NADPH + H+ (R00706, EC 1.2.1.18). Catalysed by malonate-semialdehyde dehydrogenase (acetylating) / methylmalonate-semialdehyde dehydrogenase: AXF15_02425, AXF15_03695.
* O-Phospho-L-homoserine <=> L-Threonine. O-Phospho-L-homoserine + H2O <=> L-Threonine + Orthophosphate (R01466, EC 4.2.3.1). Catalysed by threonine synthase: AXF15_02010.
* Pantothenate <=> D-4'-Phosphopantothenate. ATP + Pantothenate <=> ADP + D-4'-Phosphopantothenate (R03018, EC 2.7.1.33). Catalysed by type III pantothenate kinase: AXF15_03575.
* 8-Amino-7-(carboxyamino)nonanoate <=> Dethiobiotin. 8-Amino-7-(carboxyamino)nonanoate + ATP <=> Dethiobiotin + ADP + Orthophosphate (R12934, EC 6.3.3.3). Catalysed by dethiobiotin synthetase: AXF15_08770.
* Decaprenol phosphate + UDP-N-acetyl-D-glucosamine <=> GlcNAc-pyrophosphoryldecaprenol. UDP-N-acetyl-D-glucosamine + Decaprenol phosphate <=> UMP + GlcNAc-pyrophosphoryldecaprenol (R12075, EC 2.7.8.35). Catalysed by UDP-GlcNAc:undecaprenyl-phosphate/decaprenyl-phosphate GlcNAc-1-phosphate transferase: AXF15_00875.
* 1D-myo-Inositol 3-phosphate <=> myo-Inositol. 1D-myo-Inositol 3-phosphate + H2O <=> myo-Inositol + Orthophosphate (R01187, EC 3.1.3.25). Catalysed by myo-inositol-1(or 4)-monophosphatase: AXF15_11545.
* (S)-Malate <=> Pyruvate + CO2. (S)-Malate + NADP+ <=> Pyruvate + CO2 + NADPH + H+ (R00216, EC 1.1.1.40). Catalysed by malate dehydrogenase (oxaloacetate-decarboxylating)(NADP+): AXF15_04100.
* 3'-Phosphoadenylyl sulfate <=> Sulfite. Thioredoxin + 3'-Phosphoadenylyl sulfate <=> Thioredoxin disulfide + Sulfite + Adenosine 3',5'-bisphosphate (R02021, EC 1.8.4.8). Catalysed by phosphoadenosine phosphosulfate reductase: AXF15_07035.
* Sulfite <=> Hydrogen sulfide. Hydrogen sulfide + 3 NADP+ + 3 H2O <=> Sulfite + 3 NADPH + 3 H+ (R00858, EC 1.8.1.2). Catalysed by anaerobic sulfite reductase subunit C: AXF15_06855.
* UDP-alpha-D-galactose <=> UDP-glucose. UDP-glucose <=> UDP-alpha-D-galactose (R00291, EC 5.1.3.2). Catalysed by UDP-glucose 4-epimerase: AXF15_08610.
* 1-Acyl-sn-glycerol 3-phosphate <=> Phosphatidate. Phosphatidate + CoA <=> 1-Acyl-sn-glycerol 3-phosphate + Acyl-CoA (R02241, EC 2.3.1.51). Catalysed by 1-acyl-sn-glycerol-3-phosphate acyltransferase: AXF15_03105, AXF15_06250.
* (S)-1-Pyrroline-5-carboxylate <=> L-Proline. L-Proline + NAD+ <=> (S)-1-Pyrroline-5-carboxylate + NADH + H+ (R01248, EC 1.5.1.2). Catalysed by pyrroline-5-carboxylate reductase: AXF15_03715.
* O-Phospho-L-serine <=> L-Serine. O-Phospho-L-serine + H2O <=> L-Serine + Orthophosphate (R00582, EC 3.1.3.3). Catalysed by phosphoserine phosphatase: AXF15_03045.
* Phenylpyruvate <=> L-Phenylalanine. L-Phenylalanine + 2-Oxoglutarate <=> Phenylpyruvate + L-Glutamate (R00694, EC 2.6.1.1, 2.6.1.9). Catalysed by aspartate aminotransferase: AXF15_03010; histidinol-phosphate aminotransferase: AXF15_12970; aspartate aminotransferase: AXF15_02480.
* Prephenate <=> 3-(4-Hydroxyphenyl)pyruvate. Prephenate + NAD+ <=> 3-(4-Hydroxyphenyl)pyruvate + CO2 + NADH + H+ (R01728, EC 1.3.1.12). Catalysed by prephenate dehydrogenase: AXF15_05875.
* Succinate semialdehyde <=> Succinate. Succinate semialdehyde + NAD+ + H2O <=> Succinate + NADH + H+ (R00713, EC 1.2.1.16). Catalysed by succinate-semialdehyde dehydrogenase / glutarate-semialdehyde dehydrogenase: gabD.
* Succinate semialdehyde <=> Succinate. Succinate semialdehyde + NADP+ + H2O <=> Succinate + NADPH + H+ (R00714, EC 1.2.1.16, 1.2.1.79). Catalysed by succinate-semialdehyde dehydrogenase / glutarate-semialdehyde dehydrogenase: gabD.
* L-Histidine <=> D-Histidine (R12313, EC 5.1.1.24). Catalysed by histidine racemase: AXF15_03775.
* 2,4-Diacetamido-2,4,6-trideoxy-D-mannopyranose <=> N,N'-Diacetyllegionaminate. 2,4-Diacetamido-2,4,6-trideoxy-D-mannopyranose + Phosphoenolpyruvate + H2O <=> N,N'-Diacetyllegionaminate + Orthophosphate (R10304, EC 2.5.1.101). Catalysed by N,N'-diacetyllegionaminate synthase: AXF15_00580.
* Nitrite <=> Ammonia. Ammonia + 2 H2O + 6 Ferricytochrome c <=> Nitrite + 6 Ferrocytochrome c + 6 H+ (R05712, EC 1.7.2.2). Catalysed by nitrite reductase (cytochrome c-552): AXF15_12615; cytochrome c nitrite reductase small subunit: AXF15_12610.
* UDP-glucuronate <=> UDP-D-galacturonate (R01385, EC 5.1.3.6). Catalysed by UDP-glucuronate 4-epimerase: AXF15_03465.
* UDP-N-acetyl-alpha-D-glucosamine <=> UDP-N-acetyl-D-mannosamine (R00420, EC 5.1.3.14). Catalysed by UDP-N-acetylglucosamine 2-epimerase (non-hydrolysing): AXF15_02245.
* Hexadecanoic acid <=> Palmitoyl-CoA. ATP + Hexadecanoic acid + CoA <=> AMP + Palmitoyl-CoA + Diphosphate (R01280, EC 6.2.1.3). Catalysed by long-chain-fatty-acid---CoA ligase: AXF15_07125, AXF15_10405, AXF15_11375.
* D-Ribose 5-phosphate <=> 5-Phospho-alpha-D-ribose 1-diphosphate. ATP + D-Ribose 5-phosphate <=> AMP + 5-Phospho-alpha-D-ribose 1-diphosphate (R01049, EC 2.7.6.1). Catalysed by ribose-phosphate pyrophosphokinase: AXF15_08000.
* D-Ribose 5-phosphate + D-Glyceraldehyde 3-phosphate + L-Glutamine <=> Pyridoxal phosphate. D-Ribose 5-phosphate + D-Glyceraldehyde 3-phosphate + L-Glutamine <=> Pyridoxal phosphate + L-Glutamate + 3 H2O + Orthophosphate (R10089, EC 4.3.3.6). Catalysed by pyridoxal 5'-phosphate synthase pdxS subunit: AXF15_10290.
* 2-Oxoadipate <=> Glutaryl-CoA. 2-Oxoadipate + CoA + NAD+ <=> Glutaryl-CoA + CO2 + NADH + H+ (R01933, EC 1.2.1.-). Catalysed by dihydrolipoyl dehydrogenase: AXF15_04175.
* Malonyl-[acyl-carrier protein] + Hexadecanoyl-[acp] <=> 3-Oxostearoyl-[acp]. Hexadecanoyl-[acp] + Malonyl-[acyl-carrier protein] <=> 3-Oxostearoyl-[acp] + Acyl-carrier protein + CO2 (R07762, EC 2.3.1.179, 2.3.1.41). Catalysed by 3-oxoacyl-[acyl-carrier-protein] synthase I: AXF15_06230; 3-oxoacyl-[acyl-carrier-protein] synthase II: AXF15_06240, AXF15_06360, AXF15_08785.
* 3-Oxostearoyl-[acp] <=> (3R)-3-Hydroxyoctadecanoyl-[acyl-carrier protein]. 3-Oxostearoyl-[acp] + NADPH + H+ <=> (3R)-3-Hydroxyoctadecanoyl-[acyl-carrier protein] + NADP+ (R07763, EC 1.1.1.100). Catalysed by 3-oxoacyl-[acyl-carrier protein] reductase: fabG, AXF15_06350, AXF15_08795.
* (3R)-3-Hydroxyoctadecanoyl-[acyl-carrier protein] <=> (2E)-Octadecenoyl-[acp]. (3R)-3-Hydroxyoctadecanoyl-[acyl-carrier protein] <=> (2E)-Octadecenoyl-[acp] + H2O (R07764, EC 2.3.1.-, 4.2.1.-). Catalysed by 3-hydroxyacyl-[acyl-carrier-protein] dehydratase: AXF15_01990, AXF15_07085.
* (2E)-Octadecenoyl-[acp] <=> Octadecanoyl-[acyl-carrier protein]. (2E)-Octadecenoyl-[acp] + NADH + H+ <=> Octadecanoyl-[acyl-carrier protein] + NAD+ (R07765, EC 1.3.1.9). Catalysed by enoyl-[acyl-carrier protein] reductase I: AXF15_05485.
* Octanoic acid <=> [Lipoyl-carrier protein E2]-N6-octanoyl-L-lysine. ATP + Octanoic acid + Lipoyl-carrier protein E2 <=> [Lipoyl-carrier protein E2]-N6-octanoyl-L-lysine + AMP + Diphosphate (R12429, EC 6.3.1.20). Catalysed by lipoate---protein ligase: AXF15_03915.
* Retinol <=> Retinal. Retinol + NAD+ <=> Retinal + NADH + H+ (R02124, EC 1.1.1.1). Catalysed by alcohol dehydrogenase: AXF15_04965.
* CoA <=> Acyl-carrier protein. CoA + Apo-[acyl-carrier protein] <=> Adenosine 3',5'-bisphosphate + Acyl-carrier protein (R01625, EC 2.7.8.7, 2.7.8.-). Catalysed by holo-[acyl-carrier protein] synthase: acpS (AXF15_00140); 4'-phosphopantetheinyl transferase: AXF15_01820.
* Pantetheine 4'-phosphate <=> Dephospho-CoA. Dephospho-CoA + H2O <=> Pantetheine 4'-phosphate + AMP (R03036, EC 3.6.1.9). Catalysed by nucleoside triphosphate diphosphatase: AXF15_12985.
* Butanoyl-CoA <=> Crotonoyl-CoA. Butanoyl-CoA + NADP+ <=> Crotonoyl-CoA + NADPH + H+ (R09738, EC 1.3.1.86). Catalysed by crotonyl-CoA reductase: AXF15_01755.
* Propanoyl-CoA <=> Propanoyl phosphate. Propanoyl-CoA + Orthophosphate <=> Propanoyl phosphate + CoA (R00921, EC 2.3.1.8). Catalysed by phosphate acetyltransferase: AXF15_11075.
* L-Glutamate <=> L-Glutamine. L-Glutamine + H2O <=> L-Glutamate + Ammonia (R00256, EC 3.5.1.2, 6.3.5.5). Catalysed by carbamoyl-phosphate synthase large subunit: carB; carbamoyl-phosphate synthase small subunit: AXF15_00545; phosphoribosylformylglycinamidine synthase subunit PurQ / glutaminase: AXF15_04670.
* L-Glutamate <=> D-Glutamate (R00260, EC 5.1.1.3). Catalysed by glutamate racemase: AXF15_11750.
* 2-Oxoglutarate <=> L-Glutamate. 2 L-Glutamate + NADP+ <=> L-Glutamine + 2-Oxoglutarate + NADPH + H+ (R00114, EC 1.4.1.13). Catalysed by glutamate synthase (NADPH) small chain: AXF15_03435.
* L-Glutamate <=> (S)-1-Pyrroline-5-carboxylate. (S)-1-Pyrroline-5-carboxylate + NAD+ + 2 H2O <=> L-Glutamate + NADH + H+ (R00707, EC 1.2.1.88). Catalysed by RHH-type transcriptional regulator, proline utilization regulon repressor / proline dehydrogenase / delta 1-pyrroline-5-carboxylate dehydrogenase: AXF15_04990.
* (4R)-4-Hydroxy-2-oxoglutarate <=> L-erythro-4-Hydroxyglutamate. L-erythro-4-Hydroxyglutamate + 2-Oxoglutarate <=> (4R)-4-Hydroxy-2-oxoglutarate + L-Glutamate (R05052, EC 2.6.1.1). Catalysed by aspartate aminotransferase: AXF15_03010; aspartate aminotransferase: AXF15_02480.
* L-erythro-4-Hydroxyglutamate <=> L-1-Pyrroline-3-hydroxy-5-carboxylate. L-1-Pyrroline-3-hydroxy-5-carboxylate + NAD+ + 2 H2O <=> L-erythro-4-Hydroxyglutamate + NADH + H+ (R04444, EC 1.2.1.88). Catalysed by RHH-type transcriptional regulator, proline utilization regulon repressor / proline dehydrogenase / delta 1-pyrroline-5-carboxylate dehydrogenase: AXF15_04990.
* L-erythro-4-Hydroxyglutamate <=> L-1-Pyrroline-3-hydroxy-5-carboxylate. L-1-Pyrroline-3-hydroxy-5-carboxylate + NADP+ + 2 H2O <=> L-erythro-4-Hydroxyglutamate + NADPH + H+ (R04445, EC 1.2.1.88). Catalysed by RHH-type transcriptional regulator, proline utilization regulon repressor / proline dehydrogenase / delta 1-pyrroline-5-carboxylate dehydrogenase: AXF15_04990.
* L-erythro-4-Hydroxyglutamate <=> L-4-Hydroxyglutamate semialdehyde. L-erythro-4-Hydroxyglutamate + NADH + H+ <=> L-4-Hydroxyglutamate semialdehyde + NAD+ + H2O (R05051, EC 1.2.1.88). Catalysed by RHH-type transcriptional regulator, proline utilization regulon repressor / proline dehydrogenase / delta 1-pyrroline-5-carboxylate dehydrogenase: AXF15_04990.
* Glyoxylate <=> Glycolate. Glycolate + Acceptor <=> Glyoxylate + Reduced acceptor (R00476, EC 1.1.99.14). Catalysed by glycolate dehydrogenase FAD-linked subunit: AXF15_11085; glycolate dehydrogenase iron-sulfur subunit: AXF15_11080.
* Pyridoxine <=> Pyridoxine phosphate. ATP + Pyridoxine <=> ADP + Pyridoxine phosphate (R01909, EC 2.7.1.35). Catalysed by pyridoxine kinase: AXF15_00280.
* Ammonia <=> Hydroxylamine. Ammonia + NAD+ + H2O <=> Hydroxylamine + NADH + H+ (R00143, EC 1.7.99.1). Catalysed by hydroxylamine reductase: AXF15_10320.
* L-Aspartate <=> D-Aspartate (R00491, EC 5.1.1.13). Catalysed by aspartate racemase: AXF15_02825.
* Acetate <=> Acetyl-CoA. ATP + Acetate + CoA <=> ADP + Acetyl-CoA + Orthophosphate (R00229, EC 6.2.1.13). Catalysed by acetate---CoA ligase (ADP-forming): AXF15_05655.
* Acetate <=> Acetyl adenylate. ATP + Acetate <=> Diphosphate + Acetyl adenylate (R00316, EC 6.2.1.1). Catalysed by acetyl-CoA synthetase: AXF15_03265, AXF15_09390, AXF15_09785.
* Acetyl adenylate <=> Acetyl-CoA. Acetyl adenylate + CoA <=> AMP + Acetyl-CoA (R00236, EC 6.2.1.1). Catalysed by acetyl-CoA synthetase: AXF15_03265, AXF15_09390, AXF15_09785.
* Acetaldehyde <=> Phosphonoacetaldehyde. Phosphonoacetaldehyde + H2O <=> Acetaldehyde + Orthophosphate (R00747, EC 3.11.1.1). Catalysed by phosphonoacetaldehyde hydrolase: AXF15_11215.
* L-Cysteate <=> 3-Sulfopyruvate. L-Cysteate + 2-Oxoglutarate <=> 3-Sulfopyruvate + L-Glutamate (R02433, EC 2.6.1.1). Catalysed by aspartate aminotransferase: AXF15_03010; aspartate aminotransferase: AXF15_02480.
* D-Alanine <=> D-Alanyl-D-alanine. ATP + 2 D-Alanine <=> ADP + Orthophosphate + D-Alanyl-D-alanine (R01150, EC 6.3.2.4). Catalysed by D-alanine-D-alanine ligase: AXF15_00530.
* D-Cysteine <=> Pyruvate. D-Cysteine + H2O <=> Hydrogen sulfide + Ammonia + Pyruvate (R01874, EC 4.4.1.15). Catalysed by D-cysteine desulfhydrase: AXF15_02820.
* 3-Sulfinylpyruvate <=> 3-Sulfino-L-alanine. 3-Sulfino-L-alanine + 2-Oxoglutarate <=> 3-Sulfinylpyruvate + L-Glutamate (R02619, EC 2.6.1.1). Catalysed by aspartate aminotransferase: AXF15_03010; aspartate aminotransferase: AXF15_02480.
* L-Cysteine + [Enzyme]-cysteine <=> [Enzyme]-S-sulfanylcysteine. [Enzyme]-cysteine + L-Cysteine <=> [Enzyme]-S-sulfanylcysteine + L-Alanine (R07460, EC 2.8.1.7). Catalysed by cysteine desulfurase: AXF15_10780.
* Sulfoacetaldehyde <=> Acetyl phosphate. Sulfoacetaldehyde + Orthophosphate <=> Acetyl phosphate + Sulfite (R05651, EC 2.3.3.15). Catalysed by sulfoacetaldehyde acetyltransferase: AXF15_04530.
* Taurine <=> Sulfoacetaldehyde. Taurine + Pyruvate <=> Sulfoacetaldehyde + L-Alanine (R05652, EC 2.6.1.77). Catalysed by taurine-pyruvate aminotransferase: AXF15_02700.
* Mercaptopyruvate <=> L-Cysteine. L-Cysteine + 2-Oxoglutarate <=> Mercaptopyruvate + Glutamate (R00896, EC 2.6.1.1). Catalysed by aspartate aminotransferase: AXF15_03010; aspartate aminotransferase: AXF15_02480.
* Phosphoenolpyruvate <=> Pyruvate. Nucleoside triphosphate + Pyruvate <=> NDP + Phosphoenolpyruvate (R02320, EC 2.7.1.40). Catalysed by pyruvate kinase: AXF15_05345.
* Oxaloacetate <=> L-Aspartate. L-Aspartate + H2O + Oxygen <=> Oxaloacetate + Ammonia + Hydrogen peroxide (R00357, EC 1.4.3.16). Catalysed by L-aspartate oxidase: AXF15_04505.
* Glyoxylate <=> Glycolate. Glycolate + NAD+ <=> Glyoxylate + NADH + H+ (R00717, EC 1.1.1.26). Catalysed by glyoxylate reductase: AXF15_00015.
* 2-Oxoglutarate <=> Succinyl-CoA. 2-Oxoglutarate + CoA + NAD+ <=> Succinyl-CoA + CO2 + NADH + H+ (R08549, EC 1.2.1.105). Catalysed by dihydrolipoyl dehydrogenase: AXF15_04175.
* D-Glutamate <=> D-Glutamine. D-Glutamine + H2O <=> D-Glutamate + Ammonia (R01579, EC 3.5.1.2). Catalysed by phosphoribosylformylglycinamidine synthase subunit PurQ / glutaminase: AXF15_04670.
* 5'-Methylthioadenosine <=> 5'-S-Methyl-5'-thioinosine. 5'-Methylthioadenosine + H2O <=> 5'-S-Methyl-5'-thioinosine + Ammonia (R09660, EC 3.5.4.31). Catalysed by 5-methylthioadenosine/S-adenosylhomocysteine deaminase: AXF15_10285.
* (S)-3-Hydroxyisobutyrate <=> (S)-Methylmalonate semialdehyde. (S)-3-Hydroxyisobutyrate + NAD+ <=> (S)-Methylmalonate semialdehyde + NADH + H+ (R05066, EC 1.1.1.31). Catalysed by 3-hydroxyisobutyrate dehydrogenase: AXF15_10310.
* (S)-Methylmalonate semialdehyde <=> Propanoyl-CoA. (S)-Methylmalonate semialdehyde + CoA + NAD+ <=> Propanoyl-CoA + CO2 + NADH + H+ (R00935, EC 1.2.1.27). Catalysed by malonate-semialdehyde dehydrogenase (acetylating) / methylmalonate-semialdehyde dehydrogenase: AXF15_02425, AXF15_03695.
* 6-Deoxy-5-ketofructose 1-phosphate <=> 2-Amino-3,7-dideoxy-D-threo-hept-6-ulosonic acid. L-Aspartate 4-semialdehyde + 6-Deoxy-5-ketofructose 1-phosphate <=> 2-Amino-3,7-dideoxy-D-threo-hept-6-ulosonic acid + Hydroxypyruvaldehyde phosphate (R08568, EC 2.2.1.10). Catalysed by fructose-bisphosphate aldolase / 2-amino-3,7-dideoxy-D-threo-hept-6-ulosonate synthase: AXF15_05895.
* 2-Amino-3,7-dideoxy-D-threo-hept-6-ulosonic acid <=> 3-Dehydroquinate. 2-Amino-3,7-dideoxy-D-threo-hept-6-ulosonic acid + H2O + NAD+ <=> 3-Dehydroquinate + Ammonia + NADH + H+ (R08569, EC 1.4.1.24). Catalysed by 3-dehydroquinate synthase II: AXF15_05890.
* D-Fructose 6-phosphate <=> D-Fructose 1,6-bisphosphate. Diphosphate + D-Fructose 6-phosphate <=> Orthophosphate + D-Fructose 1,6-bisphosphate (R00764, EC 2.7.1.90). Catalysed by ATP-dependent phosphofructokinase / diphosphate-dependent phosphofructokinase: AXF15_13030.
* GTP <=> GMP. GTP + H2O <=> GMP + Diphosphate (R00426, EC 3.6.1.9). Catalysed by nucleoside triphosphate diphosphatase: AXF15_12985.
* GTP <=> Guanosine 3'-diphosphate 5'-triphosphate. ATP + GTP <=> AMP + Guanosine 3'-diphosphate 5'-triphosphate (R00429, EC 2.7.6.5). Catalysed by GTP diphosphokinase / guanosine-3',5'-bis(diphosphate) 3'-diphosphatase: AXF15_12155.
* Guanosine 3',5'-bis(diphosphate) <=> GDP. Guanosine 3',5'-bis(diphosphate) + H2O <=> GDP + Diphosphate (R00336, EC 3.1.7.2). Catalysed by GTP diphosphokinase / guanosine-3',5'-bis(diphosphate) 3'-diphosphatase: AXF15_12155.
* GDP <=> GTP. GTP + Pyruvate <=> GDP + Phosphoenolpyruvate (R00430, EC 2.7.1.40). Catalysed by pyruvate kinase: AXF15_05345.
* GTP <=> 3',5'-Cyclic GMP. GTP <=> 3',5'-Cyclic GMP + Diphosphate (R00434, EC 4.6.1.1). Catalysed by adenylate cyclase: AXF15_00100.
* Guanine <=> GMP. GMP + Diphosphate <=> Guanine + 5-Phospho-alpha-D-ribose 1-diphosphate (R01229, EC 2.4.2.22, 2.4.2.8). Catalysed by hypoxanthine phosphoribosyltransferase: AXF15_09330; xanthine phosphoribosyltransferase: AXF15_01465.
* Xanthine <=> Xanthosine 5'-phosphate. Xanthosine 5'-phosphate + Diphosphate <=> Xanthine + 5-Phospho-alpha-D-ribose 1-diphosphate (R02142, EC 2.4.2.22, 2.4.2.8). Catalysed by hypoxanthine phosphoribosyltransferase: AXF15_09330; xanthine phosphoribosyltransferase: AXF15_01465.
* Xanthosine 5'-phosphate <=> Xanthosine. Xanthosine 5'-phosphate + H2O <=> Xanthosine + Orthophosphate (R02719, EC 3.1.3.5). Catalysed by 5'/3'-nucleotidase: AXF15_05175; 5'-nucleotidase / UDP-sugar diphosphatase: AXF15_09465.
* dGTP <=> dGMP. dGTP + H2O <=> dGMP + Diphosphate (R01855, EC 3.6.1.-). Catalysed by XTP/dITP diphosphohydrolase: AXF15_04825.
* Deoxyguanosine <=> dGMP. dGMP + H2O <=> Deoxyguanosine + Orthophosphate (R01968, EC 3.1.3.5). Catalysed by 5'/3'-nucleotidase: AXF15_05175; 5'-nucleotidase / UDP-sugar diphosphatase: AXF15_09465.
* GTP <=> dGTP. GTP + Formate <=> dGTP + CO2 + H2O (R11633, EC 1.1.98.6). Catalysed by ribonucleoside-triphosphate reductase (formate): AXF15_06320.
* Folinic acid <=> 5,10-Methenyltetrahydrofolate. ATP + Folinic acid + H+ <=> ADP + Orthophosphate + 5,10-Methenyltetrahydrofolate (R02301, EC 6.3.3.2). Catalysed by 5-formyltetrahydrofolate cyclo-ligase: AXF15_04485.
* Tetrahydrofolate <=> 10-Formyltetrahydrofolate. L-Methionyl-tRNA + 10-Formyltetrahydrofolate <=> Tetrahydrofolate + N-Formylmethionyl-tRNA (R03940, EC 2.1.2.9). Catalysed by methionyl-tRNA formyltransferase: AXF15_04845.
* Tetrahydrofolate <=> 5,10-Methenyltetrahydrofolate. 5'-Phosphoribosylglycinamide + 5,10-Methenyltetrahydrofolate + H2O <=> 5'-Phosphoribosyl-N-formylglycinamide + Tetrahydrofolate (R04326, EC 2.1.2.2). Catalysed by phosphoribosylglycinamide formyltransferase 1: AXF15_11585.
* L-Methionine <=> Methanethiol. O-Acetyl-L-homoserine + Methanethiol <=> L-Methionine + Acetate (R00651, EC 2.5.1.49). Catalysed by O-acetylhomoserine (thiol)-lyase: AXF15_13025.
* Thiosulfate <=> Sulfite. Thiosulfate + Cyanide ion <=> Sulfite + Thiocyanate (R01931, EC 2.8.1.1). Catalysed by thiosulfate sulfurtransferase: AXF15_02915.
* Adenylyl sulfate <=> P1,P4-Bis(5'-adenosyl)tetraphosphate. Adenylyl sulfate + ATP <=> Sulfate + P1,P4-Bis(5'-adenosyl)tetraphosphate (R01618, EC 2.7.7.53). Catalysed by ATP adenylyltransferase: AXF15_00235.
* Adenosine <=> Adenine. Adenosine + Orthophosphate <=> Adenine + alpha-D-Ribose 1-phosphate (R01561, EC 2.4.2.1). Catalysed by purine-nucleoside/S-methyl-5'-thioadenosine phosphorylase / adenosine deaminase: AXF15_04480.
* P1,P4-Bis(5'-adenosyl)tetraphosphate <=> ADP. ADP + ATP <=> Orthophosphate + P1,P4-Bis(5'-adenosyl)tetraphosphate (R00126, EC 2.7.7.53). Catalysed by ATP adenylyltransferase: AXF15_00235.
* ATP <=> AMP. ATP + H2O <=> AMP + Diphosphate (R00087, EC 3.6.1.9). Catalysed by nucleoside triphosphate diphosphatase: AXF15_12985.
* ATP <=> 3',5'-Cyclic AMP. ATP <=> 3',5'-Cyclic AMP + Diphosphate (R00089, EC 4.6.1.1). Catalysed by adenylate cyclase: AXF15_00100.
* dATP <=> dADP. dATP + Pyruvate <=> dADP + Phosphoenolpyruvate (R01138, EC 2.7.1.40). Catalysed by pyruvate kinase: AXF15_05345.
* dADP <=> dAMP. ATP + dAMP <=> ADP + dADP (R01547, EC 2.7.4.3). Catalysed by adenylate kinase: AXF15_09650.
* dAMP <=> Deoxyadenosine. dAMP + H2O <=> Deoxyadenosine + Orthophosphate (R02088, EC 3.1.3.5). Catalysed by 5'/3'-nucleotidase: AXF15_05175; 5'-nucleotidase / UDP-sugar diphosphatase: AXF15_09465.
* ATP <=> dATP. ATP + Formate <=> dATP + CO2 + H2O (R11634, EC 1.1.98.6). Catalysed by ribonucleoside-triphosphate reductase (formate): AXF15_06320.
* Sulfite <=> Hydrogen sulfide. Sulfite + 3 NADH + 3 H+ <=> Hydrogen sulfide + 3 NAD+ + 3 H2O (R10146). Catalysed by anaerobic sulfite reductase subunit C: AXF15_06855.
* Cob(I)yrinate a,c diamide <=> Adenosyl cobyrinate a,c diamide. Cob(I)yrinate a,c diamide + ATP <=> Adenosyl cobyrinate a,c diamide + Triphosphate (R05220, EC 2.5.1.17). Catalysed by cob(I)alamin adenosyltransferase: AXF15_10280.
* Hypoxanthine <=> Adenine. Adenine + H2O <=> Hypoxanthine + Ammonia (R01244, EC 3.5.4.2). Catalysed by adenine deaminase: AXF15_09225.
* IMP <=> Hypoxanthine. IMP + Diphosphate <=> Hypoxanthine + 5-Phospho-alpha-D-ribose 1-diphosphate (R01132, EC 2.4.2.8). Catalysed by hypoxanthine phosphoribosyltransferase: AXF15_09330.
* Dimethylallyl diphosphate <=> tRNA containing 6-isopentenyladenosine. Dimethylallyl diphosphate + tRNA adenine <=> Diphosphate + tRNA containing 6-isopentenyladenosine (R01122, EC 2.5.1.75). Catalysed by tRNA dimethylallyltransferase: AXF15_08430.
* 3-Methyl-2-oxobutanoic acid <=> L-Valine. L-Valine + Pyruvate <=> 3-Methyl-2-oxobutanoic acid + L-Alanine (R01215, EC 2.6.1.66). Catalysed by alanine-synthesizing transaminase: AXF15_11740.
* D-Fructose 1-phosphate <=> Glycerone phosphate. D-Fructose 1-phosphate <=> Glycerone phosphate + D-Glyceraldehyde (R02568, EC 4.1.2.13). Catalysed by fructose-bisphosphate aldolase, class II: AXF15_05170; fructose-bisphosphate aldolase, class I: AXF15_03895; fructose-bisphosphate aldolase / 2-amino-3,7-dideoxy-D-threo-hept-6-ulosonate synthase: AXF15_05895.
* D-Mannose <=> D-Mannose 6-phosphate. Protein N(pi)-phospho-L-histidine + D-Mannose <=> Protein histidine + D-Mannose 6-phosphate (R02630, EC 2.7.1.191). Catalysed by mannose PTS system EIIA component: AXF15_04615; mannose PTS system EIIC component: AXF15_04600.
* beta-D-Glucose <=> beta-D-Glucose 6-phosphate. ATP + beta-D-Glucose <=> ADP + beta-D-Glucose 6-phosphate (R01600, EC 2.7.1.2). Catalysed by glucokinase: AXF15_11170.
